AGORA2 Campylobacter jejuni subsp jejuni 6399: genome-scale metabolic model of Campylobacter jejuni subsp jejuni 6399 (version 2.01)
AGORA2 reconstructs the metabolism of human-associated microbes: drafts from KBase/ModelSEED refined with the DEMETER pipeline (Heinken et al. 2023, PMID 36658342).

The model has 1384 reactions, 1410 metabolites and 717 genes. Metabolites by compartment: cytosol 1186, extracellular space 112, periplasm 112.

Subsystems (reactions, genes):
- Transport, periplasmatic: 215, 0
- Glycerophospholipid metabolism: 136, 34
- Exchange/demand reaction: 127, 105
- Fatty acid synthesis: 109, 8
- Nucleotide interconversion: 54, 31
- Lipopolysaccharide biosynthesis: 30, 20
- Folate metabolism: 29, 23
- Arginine and proline metabolism: 26, 27
- Cell wall biosynthesis: 25, 31
- Xenobiotics metabolism: 25, 18
- Valine, leucine, and isoleucine metabolism: 24, 16
- Reactions with no subsystem: 23, 8
- Methionine and cysteine metabolism: 21, 23
- Glycolysis/gluconeogenesis: 20, 23
- Citric acid cycle: 19, 21
- Ubiquinone and other terpenoid-quinone biosynthesis: 19, 8
- Peptide metabolism: 18, 3
- Biotin metabolism: 17, 7
- Lysine metabolism: 17, 22
- Histidine metabolism: 15, 17
- Terpenoid backbone biosynthesis: 15, 10
- Flavonoid, isoflavonoid, and polyphenol metabolism: 15, 11
- Pyruvate metabolism: 14, 20
- Vitamin B6 metabolism: 13, 12
- Glycine, serine, alanine, and threonine metabolism: 13, 15
- Tryptophan metabolism: 13, 17
- CoA synthesis: 12, 11
- Aminosugar metabolism: 12, 19
- NAD metabolism: 12, 11
- Purine catabolism: 11, 7
- Miscellaneous: 11, 15
- Vitamin B12 metabolism: 11, 2
- Purine synthesis: 11, 15
- Vitamin B2 metabolism: 11, 11
- Phenylalanine metabolism: 11, 17
- Thiamine metabolism: 10, 14
- Alanine and aspartate metabolism: 10, 13
- Glutamate metabolism: 10, 12
- Pyrimidine catabolism: 9, 7
- Pentose phosphate pathway: 9, 14
- Pyrimidine synthesis: 9, 12
- Beta-alanine metabolism: 8, 12
- Propanoate metabolism: 8, 13
- Heme synthesis: 8, 8
- Tyrosine metabolism: 7, 16
- Pentose and glucuronate interconversions: 7, 10
- Urea cycle: 7, 6
- Glyoxylate and dicarboxylate metabolism: 7, 10
- Sulfur metabolism: 5, 9
- Nucleotide sugar metabolism: 5, 7
- Glutathione metabolism: 5, 4
- Drug metabolism: 5, 2
- Fructose and mannose metabolism: 5, 7
- Inositol phosphate metabolism: 5, 7
- Unassigned: 5, 3
- Zeatin biosynthesis: 4, 4
- N-glycan degradation: 4, 4
- Atrazine degradation: 4, 3
- Phenylpropanoid biosynthesis: 4, 2
- O-glycan degradation: 4, 1
- Vitamin A metabolism: 4, 5
- Fatty acid oxidation: 3, 6
- Galactose metabolism: 3, 10
- Tetrahydrobiopterin metabolism: 3, 3
- Cholesterol metabolism: 3, 2
- Methane metabolism: 3, 2
- Bile acid metabolism: 3, 1
- Geraniol degradation: 3, 4
- Fatty acid biosynthesis: 3, 1
- Others: 3, 4
- ROS detoxification: 3, 9
- Benzoate degradation: 2, 2
- Toluene degradation: 2, 2
- Aminobenzoate degradation: 2, 3
- Steroid metabolism: 2, 2
- Nucleotide salvage pathway: 2, 4
- Squalene and cholesterol synthesis: 2, 3
- tRNA Charging: 2, 3
- Histone phosphorylation: 2, 4
- Limonene and pinene degradation: 2, 2
- Selenoamino acid metabolism: 2, 2
- Plant polysaccharide degradation: 1, 1
- Transport, extracellular: 1, 0
- C5-branched dibasic acid metabolism: 1, 2
- Taurine and hypotaurine metabolism: 1, 2
- Nicotine degradation: 1, 1
- Naphthalene degradation: 1, 1
- Cyanoamino acid metabolism: 1, 2
- Oxidative phosphorylation: 1, 2
- Carbon fixation in photosynthetic organisms: 1, 1
- Starch and sucrose metabolism: 1, 3
- Isoquinoline alkaloid biosynthesis: 1, 1
- Bile acid synthesis: 1, 2